pyridoxal 5'-phosphate biosynthesis I in Phycisphaera mikurensis
Subsystem of Phycisphaera-mikurensis (paromita98/RECONSTRUCTION-OF-GENOME-SCALE-METABOLIC-MODEL), a genome-scale metabolic model of Phycisphaera mikurensis. It holds 13 reactions and 4 genes.

- H2O + O2 + Pyridoxamine phosphate => H2O2 + NH3 + Pyridoxal phosphate in the cytosol. Pyridoxamine-5'-phosphate:oxygen oxidoreductase (deaminating) (EC 1.4.3.5), no gene assigned. KEGG R00277; MetaNetX MNXR103355.
- NAD + Pyridoxine phosphate <=> H+ + NADH + Pyridoxal phosphate in the cytosol. pyridoxine 5'-phosphate oxidase (anaerboic (EC 1.4.3.5), no gene assigned.
- H2O + O2 + PM => H2O2 + NH3 + Pyridoxal in the cytosol. Pyridoxamine:oxygen oxidoreductase (deaminating) (EC 1.4.3.5), no gene assigned. KEGG R01710; MetaNetX MNXR103367.
- O2 + Pyridoxol => H2O2 + Pyridoxal in the cytosol. Pyridoxine:oxygen oxidoreductase (deaminating) (EC 1.4.3.5), no gene assigned. KEGG R01711; MetaNetX MNXR103363.
- H2O + NAD + D-Erythrose4-phosphate <=> 2 H+ + NADH + 4-Phosphoerythronate in the cytosol. D-erythrose 4-phosphate:NAD+ oxidoreductase (EC 1.2.1.72), encoded by NC_017080_1_2274979_2276004. KEGG R01825; MetaNetX MNXR97842.
- NAD + 4-Phosphoerythronate <=> H+ + NADH + 2-Oxo-3-hydroxy-4-phosphobutanoate in the cytosol. 4-phospho-D-erythronate:NAD+ 2-oxidoreductase (EC 1.1.1.290), no gene assigned. KEGG R04210; MetaNetX MNXR102495.
- 2-Oxoglutarate + 4-(Phosphonooxy)-threonine <=> L-Glutamate + 2-Oxo-3-hydroxy-4-phosphobutanoate in the cytosol. O-Phospho-4-hydroxy-L-threonine:2-oxoglutarate aminotransferase (EC 2.6.1.52), encoded by NC_017080_1_2283149_2282079. KEGG R05085; MetaNetX MNXR102169.
- 2-Oxoglutarate + phosphoserine <=> L-Glutamate + 3-Phosphonooxypyruvate in the cytosol. 3-Phosphoserine:2-oxoglutarate aminotransferase (EC 2.6.1.52), encoded by NC_017080_1_2283149_2282079. KEGG R04173; MetaNetX MNXR103225.
- Pyruvate + H+ + Glyceraldehyde3-phosphate => CO2 + 1-deoxy-D-xylulose5-phosphate in the cytosol. 1-Deoxy-D-xylulose-5-phosphate pyruvate-lyase (carboxylating) (EC 2.2.1.7, 4.1.3.37), encoded by NC_017080_1_3297144_3295138. KEGG R05636; MetaNetX MNXR97831.
- 1-deoxy-D-xylulose5-phosphate + 3-Amino-2-oxopropyl phosphate => H+ + 2 H2O + Phosphate + Pyridoxine phosphate in the cytosol. pyridoxine 5'-phosphate synthase (EC 2.6.99.2), no gene assigned. KEGG R05838; MetaNetX MNXR109875.
- O2 + Pyridoxine phosphate => H2O2 + Pyridoxal phosphate in the cytosol. Pyridoxine 5-phosphate:oxygen oxidoreductase (deaminating) (EC 1.4.3.5), no gene assigned. KEGG R00278; MetaNetX MNXR102438.
- NAD + 4-(Phosphonooxy)-threonine <=> H+ + NADH + 2-Amino-3-oxo-4-phosphonooxybutyrate in the cytosol. NAD-dependent threonine 4-phosphate dehydrogenase (EC 1.1.1.262), encoded by NC_017080_1_1404367_1403348. KEGG R05681; MetaNetX MNXR109761.
- NAD + 4-(Phosphonooxy)-threonine => CO2 + NADH + 3-Amino-2-oxopropyl phosphate in the cytosol. 4-(phosphonooxy)threonine:NAD oxidoreductase (EC 1.1.1.262), encoded by NC_017080_1_1404367_1403348. KEGG R05837; MetaNetX MNXR109874.